One subsystem of Rhodosporidium toruloides-GEM_v1.3.0 (SysBioChalmers/MESBcourse), a genome-scale metabolic model of Rhodotorula toruloides NP11: 40 reactions and 12 genes.
The model file names no subsystems; reactions are grouped by the subsystem or pathway that their identifiers have in BiGG, VMH, KEGG or MetaCyc, so a group may be only a fragment of its pathway.

1. acetyl-CoA C-acetyltransferase, EC 2.3.1.9
   11.523 prot_M7WL18 + 2 acetyl-CoA -> acetoacetyl-CoA + coenzyme A  (cytoplasm)
   Genes: RHTO_02048
   Note: Included by getModelFromHomology

2. hydroxymethylglutaryl CoA synthase, EC 2.3.3.10
   3.22669 prot_M7XBA0 + acetoacetyl-CoA + acetyl-CoA + H2O -> 3-hydroxy-3-methylglutaryl-CoA + coenzyme A + H+  (cytoplasm)
   Genes: RHTO_02305
   Note: Included by getModelFromHomology

3. hydroxymethylglutaryl CoA reductase, EC 1.1.1.34
   1696.63 prot_M7XI04 + 3-hydroxy-3-methylglutaryl-CoA + 2 H+ + 2 NADPH -> (R)-mevalonate + coenzyme A + 2 NADP(+)  (cytoplasm)
   Genes: RHTO_04045
   Note: Included by getModelFromHomology

4. mevalonate kinase (atp), EC 2.7.1.36
   0.175344 prot_M7WT61 + (R)-mevalonate + ATP -> (R)-5-phosphomevalonic acid + ADP + H+  (cytoplasm)
   Genes: RHTO_02122
   Note: Identified by MENECO to produce biomass components

5. phosphomevalonate kinase, EC 2.7.4.2
   4.33203 prot_M7WL39 + (R)-5-phosphomevalonic acid + ATP -> (R)-5-diphosphomevalonic acid + ADP  (cytoplasm)
   Genes: RHTO_02073
   Note: Included by getModelFromHomology

6. mevalonate pyrophoshate decarboxylase, EC 4.1.1.33
   2.1 prot_M7X109 + (R)-5-diphosphomevalonic acid + ATP -> ADP + carbon dioxide + isopentenyl diphosphate + phosphate  (cytoplasm)
   Genes: RHTO_06005
   Note: Included by getModelFromHomology

7. dimethylallyltranstransferase, EC 2.5.1.1, 2.5.1.10
   0.333632 prot_M7WUP1 + isopentenyl diphosphate + prenyl diphosphate(3-) -> diphosphate + geranyl diphosphate  (cytoplasm)
   Genes: RHTO_01660
   Note: Included by getModelFromHomology

8. geranyltranstransferase, EC 2.5.1.1, 2.5.1.10
   0.256935 prot_M7WUP1 + geranyl diphosphate + isopentenyl diphosphate -> farnesyl diphosphate + diphosphate  (cytoplasm)
   Genes: RHTO_01660
   Note: Included by getModelFromHomology

9. farnesyltranstransferase, EC 2.5.1.-, 2.5.1.1, 2.5.1.10, 2.5.1.29
   0.335995 prot_M7WR53 + farnesyl diphosphate + isopentenyl diphosphate -> geranylgeranyl diphosphate + diphosphate  (cytoplasm)
   Genes: RHTO_02504
   Note: Included by getModelFromHomology

10. isopentenyl-diphosphate D-isomerase, EC 5.3.3.2
   0.000269537 prot_M7WMC4 + isopentenyl diphosphate -> prenyl diphosphate(3-)  (cytoplasm)
   Genes: RHTO_05138
   Note: Included by getModelFromHomology

11. isopentenyl-diphosphate D-isomerase (reversible), EC 5.3.3.2
   0.000269537 prot_M7WMC4 + prenyl diphosphate(3-) -> isopentenyl diphosphate  (cytoplasm)
   Genes: RHTO_05138
   Note: Included by getModelFromHomology

12. mevalonate kinase (ctp), EC 2.7.1.36
   0.184002 prot_M7WT61 + (R)-mevalonate + CTP -> (R)-5-phosphomevalonic acid + CDP + H+  (cytoplasm)
   Genes: RHTO_02122
   Note: Identified by MENECO to produce biomass components

13. mevalonate kinase (gtp), EC 2.7.1.36
   0.184002 prot_M7WT61 + (R)-mevalonate + GTP -> (R)-5-phosphomevalonic acid + GDP + H+  (cytoplasm)
   Genes: RHTO_02122
   Note: Identified by MENECO to produce biomass components

14. mevalonate kinase (UTP), EC 2.7.1.36
   0.184002 prot_M7WT61 + (R)-mevalonate + UTP -> (R)-5-phosphomevalonic acid + H+ + UDP  (cytoplasm)
   Genes: RHTO_02122
   Note: Identified by MENECO to produce biomass components

15. acetyl-CoA C-acetyltransferase, EC 2.3.1.9
   11.523 prot_M7WL18 [cytoplasm] + 2 acetyl-CoA [mitochondrion] -> acetoacetyl-CoA [mitochondrion] + coenzyme A [mitochondrion]
   Genes: RHTO_02048
   Note: Included by getModelFromHomology

16. hydroxymethylglutaryl CoA synthase, EC 2.3.3.10
   3.22669 prot_M7XBA0 [cytoplasm] + acetoacetyl-CoA [mitochondrion] + acetyl-CoA [mitochondrion] + H2O [mitochondrion] -> 3-hydroxy-3-methylglutaryl-CoA [mitochondrion] + coenzyme A [mitochondrion] + H+ [mitochondrion]
   Genes: RHTO_02305
   Note: Included by getModelFromHomology

17. trans-pentaprenyltranstransferase, EC 2.5.1.-
   78.4839 prot_M7X6P6 [cytoplasm] + isopentenyl diphosphate [mitochondrion] + pentaprenyl diphosphate [mitochondrion] -> diphosphate [mitochondrion] + hexaprenyl diphosphate [mitochondrion]
   Genes: RHTO_00464
   Note: Included by getModelFromHomology

18. cis-prenyltransferase step 01, EC 2.5.1.87
   8.09805 prot_M7X438 [cytoplasm] + farnesyl diphosphate [lipid particle] + isopentenyl diphosphate [lipid particle] -> diphosphate [lipid particle] + geranylgeranyl diphosphate [lipid particle]
   Genes: RHTO_05050
   Note: Included by getModelFromHomology

19. cis-prenyltransferase step 02, EC 2.5.1.87
   8.09805 prot_M7X438 [cytoplasm] + geranylgeranyl diphosphate [lipid particle] + isopentenyl diphosphate [lipid particle] -> diphosphate [lipid particle] + pentaprenyl diphosphate [lipid particle]
   Genes: RHTO_05050
   Note: Included by getModelFromHomology

20. cis-prenyltransferase step 03, EC 2.5.1.87
   8.09805 prot_M7X438 [cytoplasm] + isopentenyl diphosphate [lipid particle] + pentaprenyl diphosphate [lipid particle] -> diphosphate [lipid particle] + hexaprenyl diphosphate [lipid particle]
   Genes: RHTO_05050
   Note: Included by getModelFromHomology

21. cis-prenyltransferase step 04, EC 2.5.1.87
   8.09805 prot_M7X438 [cytoplasm] + hexaprenyl diphosphate [lipid particle] + isopentenyl diphosphate [lipid particle] -> diphosphate [lipid particle] + heptaprenyl diphosphate [lipid particle]
   Genes: RHTO_05050
   Note: Included by getModelFromHomology

22. cis-prenyltransferase step 05, EC 2.5.1.87
   8.09805 prot_M7X438 [cytoplasm] + heptaprenyl diphosphate [lipid particle] + isopentenyl diphosphate [lipid particle] -> diphosphate [lipid particle] + octaprenyl diphosphate [lipid particle]
   Genes: RHTO_05050
   Note: Included by getModelFromHomology

23. cis-prenyltransferase step 06, EC 2.5.1.87
   8.09805 prot_M7X438 [cytoplasm] + isopentenyl diphosphate [lipid particle] + octaprenyl diphosphate [lipid particle] -> diphosphate [lipid particle] + nonaprenyl diphosphate [lipid particle]
   Genes: RHTO_05050
   Note: Included by getModelFromHomology

24. cis-prenyltransferase step 07, EC 2.5.1.87
   8.09805 prot_M7X438 [cytoplasm] + isopentenyl diphosphate [lipid particle] + nonaprenyl diphosphate [lipid particle] -> decaprenyl diphosphate [lipid particle] + diphosphate [lipid particle]
   Genes: RHTO_05050
   Note: Included by getModelFromHomology

25. cis-prenyltransferase step 08, EC 2.5.1.87
   8.09805 prot_M7X438 [cytoplasm] + decaprenyl diphosphate [lipid particle] + isopentenyl diphosphate [lipid particle] -> diphosphate [lipid particle] + undecaprenyl diphosphate [lipid particle]
   Genes: RHTO_05050
   Note: Included by getModelFromHomology

26. cis-prenyltransferase step 09, EC 2.5.1.87
   8.09805 prot_M7X438 [cytoplasm] + isopentenyl diphosphate [lipid particle] + undecaprenyl diphosphate [lipid particle] -> diphosphate [lipid particle] + dodecaprenyl diphosphate [lipid particle]
   Genes: RHTO_05050
   Note: Included by getModelFromHomology

27. cis-prenyltransferase step 10, EC 2.5.1.87
   8.09805 prot_M7X438 [cytoplasm] + dodecaprenyl diphosphate [lipid particle] + isopentenyl diphosphate [lipid particle] -> diphosphate [lipid particle] + tridecaprenyl diphosphate [lipid particle]
   Genes: RHTO_05050
   Note: Included by getModelFromHomology

28. cis-prenyltransferase step 11, EC 2.5.1.87
   8.09805 prot_M7X438 [cytoplasm] + isopentenyl diphosphate [lipid particle] + tridecaprenyl diphosphate [lipid particle] -> diphosphate [lipid particle] + tetradecaprenyl diphosphate [lipid particle]
   Genes: RHTO_05050
   Note: Included by getModelFromHomology

29. cis-prenyltransferase step 12, EC 2.5.1.87
   8.09805 prot_M7X438 [cytoplasm] + isopentenyl diphosphate [lipid particle] + tetradecaprenyl diphosphate [lipid particle] -> diphosphate [lipid particle] + pentadecaprenyl diphosphate [lipid particle]
   Genes: RHTO_05050
   Note: Included by getModelFromHomology

30. cis-prenyltransferase step 13, EC 2.5.1.87
   8.09805 prot_M7X438 [cytoplasm] + isopentenyl diphosphate [lipid particle] + pentadecaprenyl diphosphate [lipid particle] -> diphosphate [lipid particle] + hexadecaprenyl diphosphate [lipid particle]
   Genes: RHTO_05050
   Note: Included by getModelFromHomology

31. cis-prenyltransferase step 14, EC 2.5.1.87
   8.09805 prot_M7X438 [cytoplasm] + hexadecaprenyl diphosphate [lipid particle] + isopentenyl diphosphate [lipid particle] -> diphosphate [lipid particle] + heptadecaprenyl diphosphate [lipid particle]
   Genes: RHTO_05050
   Note: Included by getModelFromHomology

32. cis-prenyltransferase step 14 (reversible), EC 2.5.1.87
   34.5492 prot_M7X438 [cytoplasm] + diphosphate [lipid particle] + heptadecaprenyl diphosphate [lipid particle] -> hexadecaprenyl diphosphate [lipid particle] + isopentenyl diphosphate [lipid particle]
   Genes: RHTO_05050
   Note: Included by getModelFromHomology

33. cis-prenyltransferase step 15, EC 2.5.1.87
   8.09805 prot_M7X438 [cytoplasm] + heptadecaprenyl diphosphate [lipid particle] + isopentenyl diphosphate [lipid particle] -> diphosphate [lipid particle] + octadecaprenyl diphosphate [lipid particle]
   Genes: RHTO_05050
   Note: Included by getModelFromHomology

34. cis-prenyltransferase step 15 (reversible), EC 2.5.1.87
   33.9519 prot_M7X438 [cytoplasm] + diphosphate [lipid particle] + octadecaprenyl diphosphate [lipid particle] -> heptadecaprenyl diphosphate [lipid particle] + isopentenyl diphosphate [lipid particle]
   Genes: RHTO_05050
   Note: Included by getModelFromHomology

35. cis-prenyltransferase step 16, EC 2.5.1.87
   8.09805 prot_M7X438 [cytoplasm] + isopentenyl diphosphate [lipid particle] + octadecaprenyl diphosphate [lipid particle] -> diphosphate [lipid particle] + nonadecaprenyl diphosphate [lipid particle]
   Genes: RHTO_05050
   Note: Included by getModelFromHomology

36. cis-prenyltransferase step 17, EC 2.5.1.87
   8.09805 prot_M7X438 [cytoplasm] + isopentenyl diphosphate [lipid particle] + nonadecaprenyl diphosphate [lipid particle] -> diphosphate [lipid particle] + icosaprenyl diphosphate [lipid particle]
   Genes: RHTO_05050
   Note: Included by getModelFromHomology

37. cis-prenyltransferase step 18, EC 2.5.1.87
   8.09805 prot_M7X438 [cytoplasm] + icosaprenyl diphosphate [lipid particle] + isopentenyl diphosphate [lipid particle] -> diphosphate [lipid particle] + henicosaprenyl diphosphate [lipid particle]
   Genes: RHTO_05050
   Note: Included by getModelFromHomology

38. cis-prenyltransferase step 19, EC 2.5.1.87
   8.09805 prot_M7X438 [cytoplasm] + henicosaprenyl diphosphate [lipid particle] + isopentenyl diphosphate [lipid particle] -> diphosphate [lipid particle] + docosaprenyl diphosphate [lipid particle]
   Genes: RHTO_05050
   Note: Included by getModelFromHomology

39. S-Adenosyl-L-methionine:protein-C-terminal-S-farnesyl-L-cysteine O-methyltransferase, EC 2.1.1.100
   7.24711 prot_M7XKR8 + S-adenosyl-L-methionine + Protein C-terminal S-farnesyl-L-cysteine -> S-adenosyl-L-homocysteine + Protein C-terminal S-farnesyl-L-cysteine methyl ester  (cytoplasm)
   Genes: RHTO_04658
   Note: Included by getModelFromHomology

40. S-Adenosyl-L-methionine:protein-C-terminal-S-farnesyl-L-cysteine O-methyltransferase (reversible), EC 2.1.1.100
   7.24711 prot_M7XKR8 + S-adenosyl-L-homocysteine + Protein C-terminal S-farnesyl-L-cysteine methyl ester -> S-adenosyl-L-methionine + Protein C-terminal S-farnesyl-L-cysteine  (cytoplasm)
   Genes: RHTO_04658
   Note: Included by getModelFromHomology

Subsystem: Terpenoid backbone biosynthesis